Amino sugar and nucleotide sugar metabolism in Sphingobium indicum UT26S
Subsystem of KBase model GCF_000091125.1, a genome-scale metabolic model of Sphingobium indicum UT26S. It holds 9 reactions and 9 genes.
The model file names no subsystems; reactions are grouped by the subsystem or pathway that their identifiers have in BiGG, VMH, KEGG or MetaCyc, so a group may be only a fragment of its pathway.

1. UDP-N-acetylmuramate:NADP+ oxidoreductase, EC 1.1.1.158, 1.3.1.98
   NADP + UDP-MurNAc <=> NADPH + H+ + UDP-N-acetylglucosamine enolpyruvate  (cytosol)
   Genes: murB
   KEGG R03192

2. Phosphoenolpyruvate:UDP-N-acetyl-D-glucosamine 1-carboxyvinyl-transferase, EC 2.5.1.7
   UDP-N-acetylglucosamine + Phosphoenolpyruvate <=> Phosphate + UDP-N-acetylglucosamine enolpyruvate  (cytosol)
   Genes: murA
   KEGG R00660

3. chitobiose N-acetylglucosaminohydrolase, EC 3.2.1.52
   H2O + Chitobiose => 2 N-Acetyl-D-glucosamine  (cytosol)
   Genes: SJA_RS19800
   KEGG R00022

4. Acetyl-CoA:D-glucosamine-1-phosphate N-acetyltransferase, EC 2.3.1.157
   Acetyl-CoA + D-Glucosamine1-phosphate => CoA + H+ + N-Acetyl-D-glucosamine1-phosphate  (cytosol)
   Genes: glmU
   KEGG R05332

5. UTP:N-acetyl-alpha-D-glucosamine-1-phosphate uridylyltransferase, EC 2.7.7.23
   UTP + N-Acetyl-D-glucosamine1-phosphate <=> PPi + UDP-N-acetylglucosamine  (cytosol)
   Genes: glmU
   KEGG R00416

6. UDP-N-acetyl-D-glucosamine 2-epimerase, EC 3.2.1.183, 5.1.3.14
   H2O + UDP-N-acetylglucosamine => UDP + N-Acetyl-D-mannosamine  (cytosol)
   Genes: wecB
   KEGG R00414

7. UDP-N-acetyl-D-glucosamine 4-epimerase, EC 5.1.3.2, 5.1.3.7
   UDP-N-acetylglucosamine <=> UDP-N-acetyl-D-galactosamine  (cytosol)
   Genes: SJA_RS05240 and SJA_RS16385 and galE
   KEGG R00418

8. UDP-N-acetyl-D-glucosamine 2-epimerase, EC 5.1.3.14
   UDP-N-acetylglucosamine <=> UDP-N-acetyl-D-mannosamine  (cytosol)
   Genes: wecB
   KEGG R00420

9. D-Glucosamine 1-phosphate 1,6-phosphomutase, EC 5.4.2.10
   D-Glucosamine1-phosphate <=> D-Glucosamine phosphate  (cytosol)
   Genes: glmM
   KEGG R02060